One subsystem of AGORA 1.03 Sphingomonas paucimobilis HER1398, a genome-scale metabolic model of Sphingomonas paucimobilis HER1398: 6 reactions and 7 genes.

- ATP + H+ + propionate -> Propinol adenylate + Diphosphate in the cytosol. Propanoate:CoA ligase (AMP-forming) irreversible, encoded by g.210585.CDS.782.
- Propinol adenylate + CoA <-> AMP + H+ + Propanoyl-CoA in the cytosol. Propinol Adenylate:Coa Ligase (AMP-Forming) Ec:6.2.1.17 Ec:6.2.1.1, encoded by g.210585.CDS.782.
- D-Glyceraldehyde + H2O + NAD+ <-> D-glycerate + 2 H+ + NADH in the cytosol. D-Glyceraldehyde:NAD+ Oxidoreductase Ec:1.2.1.3, encoded by g.210585.CDS.413 or g.210585.CDS.4145 or g.210585.CDS.4321.
- ATP + D-glycerate -> 3-Phospho-D-glycerate + ADP + H+ in the cytosol. ATP:(R)-Glycerate 3-Phosphotransferase Ec:2.7.1.31, encoded by g.210585.CDS.2518.
- Isocitrate + NADP+ <-> oxalatosuccinate(3-) + H+ + NADPH in the cytosol. Isocitrate:NADP+ Oxidoreductase (Decarboxylating) Ec:1.1.1.42, encoded by g.210585.CDS.44 or g.210585.CDS.1810.
- oxalatosuccinate(3-) + H+ -> 2-Oxoglutarate + CO2 in the cytosol. Oxalosuccinate:NADP+ Oxidoreductase (Decarboxylating) Ec:1.1.1.42, encoded by g.210585.CDS.44 or g.210585.CDS.1810.

Subsystem: Unassigned